Butanoate metabolism in Streptococcus thermophilus JIM 8232
Subsystem of Path2Models BMID000000142727, a genome-scale metabolic model of Streptococcus thermophilus JIM 8232. It holds 8 reactions and 14 genes.
The model assigns no subsystems; reactions are grouped by the KEGG pathway of their KEGG reaction, so a group may be only a fragment of its pathway. Arrows are two-way because the pipeline did not curate directions.

1. acetyl-CoA:acetoacetyl-CoA C-acetyltransferase (thioester-hydrolysing, carboxymethyl-forming), EC 2.3.3.10, 4.1.3.5
   H(+) + CoA + (3S)-3-hydroxy-3-methylglutaryl-CoA(5-) <=> acetoacetyl-CoA(4-) + H2O + acetyl-CoA(4-)  (intracellular)
   Genes: STH8232_0761
   KEGG R01978

2. Acetyl-CoA:formate C-acetyltransferase, EC 1.97.1.4, 2.3.1.54
   CoA + pyruvate <=> acetyl-CoA(4-) + formate  (intracellular)
   Genes: STH8232_1908 or STH8232_1235 or STH8232_1236 or STH8232_1238 or STH8232_1239
   KEGG R00212

3. pyruvate:ferredoxin 2-oxidoreductase (CoA-acetylating), EC 1.2.7.-, 1.2.7.1
   H(+) + CO(2) + reduced ferredoxin + acetyl-CoA(4-) <=> CoA + oxidized ferredoxin + pyruvate  (intracellular)
   Genes: STH8232_1235 or STH8232_1236 or STH8232_1238 or STH8232_1239 or STH8232_1908
   KEGG R01196

4. pyruvate:pyruvate acetaldehydetransferase (decarboxylating), EC 2.2.1.6, 4.1.3.18
   H(+) + 2 pyruvate <=> CO(2) + 2-acetyllactate  (intracellular)
   Genes: STH8232_1123 or STH8232_2156 or STH8232_2157
   KEGG R00006, R00226

5. 2-Acetolactate carboxy-lyase, EC 4.1.1.5
   H(+) + 2-acetyllactate <=> CO(2) + (R)-acetoin  (intracellular)
   Genes: STH8232_1124
   KEGG R02947, R02948

6. (R,R)-Butane-2,3-diol:NAD+ oxidoreductase, EC 1.1.1.4
   H(+) + NADH(2-) + (R)-acetoin <=> (R,R)-butane-2,3-diol + NAD(+)  (intracellular)
   Genes: STH8232_1110
   KEGG R02946

7. butanal:NAD+ oxidoreductase (CoA-acylating), EC 1.2.1.10, 1.2.1.57
   H(+) + NADH(2-) + butanoyl-CoA <=> butanal + CoA + NAD(+)  (intracellular)
   Genes: STH8232_2167 or STH8232_2168 or STH8232_2171
   KEGG R01172

8. (R)-Acetoin:NAD+ oxidoreductase, EC 1.1.1.303, 1.1.1.4, 1.1.1.5
   H(+) + NADH(2-) + butane-2,3-dione <=> (R)-acetoin + NAD(+)  (intracellular)
   Genes: STH8232_1110
   KEGG R02855

Genes: STH8232_0761, STH8232_1123, STH8232_2156, STH8232_2157, STH8232_1908, STH8232_1235, STH8232_1236, STH8232_1238, STH8232_1239, STH8232_2167, STH8232_2168, STH8232_2171, STH8232_1124, STH8232_1110